One subsystem of EMBL GEMs Anaerotignum propionicum DSM 1682 X2, a genome-scale metabolic model of Anaerotignum propionicum DSM 1682 X2: 4 reactions and 4 genes.
The model file names no subsystems; reactions are grouped by the subsystem or pathway that their identifiers have in BiGG, VMH, KEGG or MetaCyc, so a group may be only a fragment of its pathway.

- DCMP + H+ + H2O <=> DUMP + Ammonium in the cytosol. DCMP deaminase (EC 3.5.4.12), encoded by WP_066053659.1.
- Cytosine + Alpha-D-Ribose 1-phosphate => Cytidine + Phosphate in the cytosol. Pyrimidine-nucleoside phosphorylase (cytosine) (EC 2.4.2.2), encoded by WP_066047817.1.
- Cytidine + ITP => CMP + H+ + IDP in the cytosol. ITP:cytidine 5'-phosphotransferase (EC 2.7.1.48), encoded by WP_066052590.1.
- ITP + Uridine => H+ + IDP + UMP in the cytosol. Uridine kinase (ITP:Uridine) (EC 2.7.1.48), encoded by WP_066052590.1 or WP_082754169.1.

Subsystem: Pyrimidine metabolism